Fatty acid oxidation in Helicobacter pylori HP116Bi
Subsystem of AGORA2 Helicobacter pylori HP116Bi, a genome-scale metabolic model of Helicobacter pylori HP116Bi, version 2.01. It holds 9 reactions and 7 genes.
Reactions are grouped by the subsystem they have in other AGORA2 strains.

1. acetyl-CoA C-acyltransferase (butanoyl-CoA) (r), EC 2.3.1.16
   Acetyl-CoA + Butanoyl-CoA <-> 3-Oxohexanoyl-CoA + CoA  (cytoplasm)
   Genes: HMPREF1437_RS09080 or HMPREF1437_RS09080 or WP_025450474.1

2. acetyl-CoA C-acyltransferase (hexanoyl-CoA) (r), EC 2.3.1.16
   Acetyl-CoA + Hexanoyl-CoA (n-C6:0CoA) <-> 3-Oxooctanoyl-CoA + CoA  (cytoplasm)
   Genes: HMPREF1437_RS09080

3. acetyl-CoA C-acyltransferase (octanoyl-CoA) (r), EC 2.3.1.16
   Acetyl-CoA + Octanoyl-CoA (n-C8:0CoA) <-> 3-Oxodecanoyl-CoA + CoA  (cytoplasm)
   Genes: HMPREF1437_RS09080

4. acetyl-CoA C-acyltransferase (decanoyl-CoA) (r), EC 2.3.1.16
   Acetyl-CoA + Decanoyl-CoA (n-C10:0CoA) <-> 3-Oxododecanoyl-CoA + CoA  (cytoplasm)
   Genes: HMPREF1437_RS09080

5. acetyl-CoA C-acyltransferase (dodecanoyl-CoA) (r), EC 2.3.1.16
   Acetyl-CoA + Dodecanoyl-CoA (n-C12:0CoA) <-> 3-Oxotetradecanoyl-CoA + CoA  (cytoplasm)
   Genes: HMPREF1437_RS09080

6. acetyl-CoA C-acyltransferase (tetradecanoyl-CoA) (r), EC 2.3.1.16
   Acetyl-CoA + Tetradecanoyl-CoA (n-C14:0CoA) <-> 3-oxopalmitoyl-CoA(4-) + CoA  (cytoplasm)
   Genes: HMPREF1437_RS09080

7. O-Acylcarnitine acylhydrolase
   H2O + O-Acylcarnitine <-> R total + L-Carnitine + H+  (cytoplasm)
   Genes: WP_001982098.1

8. Acetyl Coenzyme A Acp Transacylase, EC 2.3.1.38
   acyl carrier protein + Acetyl-CoA <-> Acetyl-ACP + CoA  (cytoplasm)
   Genes: HMPREF1437_RS04985 and HMPREF1437_RS08010

9. Palmitoyl-CoA:retinol O-acyltransferase
   O2 + Palmitoyl-CoA (n-C16:0CoA) + All-trans-Retinol -> Retinyl Palmitate + CoA + H2O  (cytoplasm)
   Genes: HMPREF1437_RS05480 or WP_025450394.1

Genes: HMPREF1437_RS09080, WP_025450474.1, WP_001982098.1, HMPREF1437_RS04985, HMPREF1437_RS08010, HMPREF1437_RS05480, WP_025450394.1